One subsystem of mouse brain-specific GEM (BaloniLab/iMiceBrain), a genome-scale metabolic model of Mus musculus: 228 reactions and 58 genes (part 1 of 2).

reaction | equation | compartment | EC | gene rule | PMID
Long-Chain-Fatty-Acid Coenzyme A Ligase | ATP + CoA + Linoelaidic Acid (All Trans C18:2) => AMP + Diphosphate + (6Z,9Z)-Octadecadienoyl Coenzyme A | endoplasmic Reticulum | - | Acsl4 or Acsbg1 or Acsl3 or Acsbg2 or Slc27a2 or Acsl1 or Acsl6 or Acsl5 | -
Long-Chain-Fatty-Acid Coenzyme A Ligase | ATP + CoA + 10Z,13Z,16Z,19Z-Docosatetraenoic Acid => Diphosphate + AMP + 10Z,13Z,16Z,19Z-Docosatetraenoyl Coenzyme A | cytoplasm | - | Acsl4 or Acsbg1 or Acsl3 or Acsbg2 or Slc27a2 or Acsl1 or Acsl6 or Acsl5 | -
Long-Chain-Fatty-Acid Coenzyme A Ligase | ATP + CoA + 7Z-Octadecenoic Acid => Diphosphate + AMP + 13Z-Octadecenoyl Coenzyme A | cytoplasm | - | Acsl4 or Acsbg1 or Acsl3 or Acsbg2 or Slc27a2 or Acsl1 or Acsl6 or Acsl5 | -
Long-Chain-Fatty-Acid Coenzyme A Ligase | ATP + CoA + Docosapentaenoic Acid => AMP + Diphosphate + Docosa-7,10,13,16,19-All-Cis-Pentaenoyl Coenzyme A | endoplasmic Reticulum | - | Acsl4 or Acsbg1 or Acsl3 or Acsbg2 or Slc27a2 or Acsl1 or Acsl6 or Acsl5 | -
Long-Chain-Fatty-Acid Coenzyme A Ligase | ATP + CoA + Dodecanoic Acid => Diphosphate + AMP + Lauroyl Coenzyme A | cytoplasm | - | Acsl4 or Acsbg1 or Acsl3 or Acsbg2 or Slc27a2 or Acsl1 or Acsl6 or Acsl5 | -
Fatty acyl CoA synthase  n C140CoA | 3 H+ + 2 NADPH + Lauroyl Coenzyme A + Malonyl Coenzyme A => H2O + CoA + CO2 + 2 NADP+ + Myristoyl Coenzyme A | cytoplasm | 2.3.1.86 | Fasn or (Fasn and Elovl6 and Elovl5 and Elovl2) | -
Desaturation of Myristic Acid to 9-Tetradecenoic Acid | H+ + NADH + Oxygen + Myristoyl Coenzyme A => 2 H2O + NAD+ + Tetradecenoyl Coenzyme A (N-C14:1) | cytoplasm | - | Fads2 | -
Stearoyl Coenzyme A 9-Desaturase | H+ + Oxygen + NADPH + Myristoyl Coenzyme A => 2 H2O + NADP+ + 5Z-Tetradecenoyl Coenzyme A | cytoplasm | - | Scd1 | -
Stearoyl Coenzyme A 9-Desaturase | H+ + Oxygen + NADPH + Myristoyl Coenzyme A => 2 H2O + NADP+ + 9E-Tetradecenoyl Coenzyme A | cytoplasm | - | Scd1 | -
Stearoyl Coenzyme A 9-Desaturase | H+ + Oxygen + NADPH + Myristoyl Coenzyme A => 2 H2O + NADP+ + Cis-Myrist-7-Enoyl Coenzyme A | cytoplasm | - | Scd1 | -
Fatty acyl CoA synthase  n C160CoA | 3 H+ + 2 NADPH + Malonyl Coenzyme A + Myristoyl Coenzyme A => H2O + CoA + CO2 + 2 NADP+ + Palmitoyl Coenzyme A (N-C16:0 Coenzyme A) | cytoplasm | 2.3.1.86 | Fasn or (Fasn and Elovl6 and Elovl5 and Elovl2) | -
Very-Long-Chain 3-Oxoacyl Coenzyme A Synthase | H+ + Malonyl Coenzyme A + Palmitoyl Coenzyme A (N-C16:0 Coenzyme A) => CoA + CO2 + 3-Oxooctadecanoyl Coenzyme A | cytoplasm | - | Elovl5 or Elovl1 or Elovl4 or Elovl3 or Elovl7 or Elovl6 or Elovl2 | -
RE0581 | H+ + NADPH + 3-Oxooctadecanoyl Coenzyme A <=> 3-Hydroxyoctadecanoyl Coenzyme A + NADP+ | cytoplasm | 1.1.1.211, 1.1.1.330 | - | -
Very-Long-Chain (3R)-3-Hydroxyacyl Coenzyme A Dehydratase | 3-Hydroxyoctadecanoyl Coenzyme A => H2O + (2E)-Octadecenoyl Coenzyme A | cytoplasm | - | Hacd3 or Higd2a or Hacd1 or Hacd4 or Hacd2 | -
Fatty acyl-CoA desaturase (n-C18:1CoA -> n-C18:2CoA) | H+ + NADH + (2E)-Octadecenoyl Coenzyme A + Oxygen => 2 H2O + NAD+ + (6Z,9Z)-Octadecadienoyl Coenzyme A | cytoplasm | - | Fads2 | -
Very-Long-Chain 3-Oxoacyl Coenzyme A Synthase | H+ + Malonyl Coenzyme A + (6Z,9Z)-Octadecadienoyl Coenzyme A => CoA + CO2 + 3-Oxo-Eicosadienoyl Coenzyme A | cytoplasm | - | Elovl5 or Elovl1 or Elovl4 or Elovl3 or Elovl7 or Elovl6 or Elovl2 | -
Very-Long-Chain 3-Oxoacyl Coenzyme A Reductase | H+ + NADPH + 3-Oxo-Eicosadienoyl Coenzyme A => NADP+ + 3(S)-Hydroxy-3-Oxo-Eicosadienoyl Coenzyme A | cytoplasm | - | Hsd17b12 | -
Very-Long-Chain (3R)-3-Hydroxyacyl Coenzyme A Dehydratase | 3(S)-Hydroxy-3-Oxo-Eicosadienoyl Coenzyme A => H2O + Trans,Cis-2,8,11-Eicosatrienoyl Coenzyme A | cytoplasm | - | Hacd3 or Higd2a or Hacd1 or Hacd4 or Hacd2 | -
Very-Long-Chain Enoyl Coenzyme A Reductase | H+ + NADPH + Trans,Cis-2,8,11-Eicosatrienoyl Coenzyme A => NADP+ + 8Z,11Z-Eicosadienoyl Coenzyme A | cytoplasm | - | Tecr or Tecrl | -
HMR 2365 | H+ + Oxygen + NADPH + 8Z,11Z-Eicosadienoyl Coenzyme A => 2 H2O + NADP+ + 5Z,8Z,11Z-Eicosatrienoyl Coenzyme A | cytoplasm | - | Fads2 or Fads1 or Fads3 | -
Trans-2-enoyl-CoA reductase (18:0) (NADPH) | H+ + (2E)-Octadecenoyl Coenzyme A + NADPH <=> NADP+ + Stearoyl Coenzyme A (N-C18:0 Coenzyme A) | cytoplasm | 1.3.1.38, 1.3.1.93 | - | -
Fatty-acid-CoA thioesterase (octadecanoate) | H2O + Stearoyl Coenzyme A (N-C18:0 Coenzyme A) <=> H+ + CoA + Octadecanoate (N-C18:0) | cytoplasm | 3.1.2.2 | Acot6 or Acot3 or Baat | -
Stearoyl Coenzyme A 9-Desaturase | H+ + Oxygen + NADPH + Stearoyl Coenzyme A (N-C18:0 Coenzyme A) => 2 H2O + NADP+ + 11Z-Octadecenoyl Coenzyme A | cytoplasm | - | Scd1 | -
Very-Long-Chain 3-Oxoacyl Coenzyme A Synthase | H+ + Malonyl Coenzyme A + 11Z-Octadecenoyl Coenzyme A => CoA + CO2 + 3-Oxo-13-Cis-Eicosenoyl Coenzyme A | cytoplasm | - | Elovl5 or Elovl1 or Elovl4 or Elovl3 or Elovl7 or Elovl6 or Elovl2 | -
Very-Long-Chain 3-Oxoacyl Coenzyme A Reductase | H+ + NADPH + 3-Oxo-13-Cis-Eicosenoyl Coenzyme A => NADP+ + 3(S)-Hydroxy-13-Cis-Eicosenoyl Coenzyme A | cytoplasm | - | Hsd17b12 | -
Very-Long-Chain (3R)-3-Hydroxyacyl Coenzyme A Dehydratase | 3(S)-Hydroxy-13-Cis-Eicosenoyl Coenzyme A => H2O + Trans,Cis-2,13-Eicosadienoyl Coenzyme A | cytoplasm | - | Hacd3 or Higd2a or Hacd1 or Hacd4 or Hacd2 | -
Very-Long-Chain Enoyl Coenzyme A Reductase | H+ + NADPH + Trans,Cis-2,13-Eicosadienoyl Coenzyme A => NADP+ + 13Z-Eicosenoyl Coenzyme A | cytoplasm | - | Tecr or Tecrl | -
RE0565 | H+ + Malonyl Coenzyme A + Stearoyl Coenzyme A (N-C18:0 Coenzyme A) => CoA + CO2 + 3-Oxoeicosanoyl Coenzyme A | cytoplasm | 2.3.1.199 | Elovl4 or Elovl6 or Elovl5 or Elovl2 | -
RE0566 | H+ + NADPH + 3-Oxoeicosanoyl Coenzyme A <=> NADP+ + 3-Hydroxyeicosanoyl Coenzyme A | cytoplasm | - | - | -
RE0567 | 3-Hydroxyeicosanoyl Coenzyme A <=> H2O + (2E)-Eicosenoyl Coenzyme A | cytoplasm | - | - | -
RE0568 | H+ + NADPH + (2E)-Eicosenoyl Coenzyme A <=> NADP+ + Arachidoyl Coenzyme A | cytoplasm | - | Rpl14 | -
RE0569 | H+ + Malonyl Coenzyme A + Arachidoyl Coenzyme A => CoA + CO2 + 3-Oxodocosanoyl Coenzyme A | cytoplasm | - | Elovl4 or Elovl6 or Elovl5 or Elovl2 | -
RE0570 | H+ + NADPH + 3-Oxodocosanoyl Coenzyme A <=> NADP+ + 3-Hydroxydocosanoyl Coenzyme A | cytoplasm | 1.1.1.330 | - | -
RE0571 | 3-Hydroxydocosanoyl Coenzyme A <=> H2O + (2E)-Docosenoyl Coenzyme A | cytoplasm | 4.2.1.134 | - | -
Very-Long-Chain Enoyl Coenzyme A Reductase | H+ + NADPH + (2E)-Docosenoyl Coenzyme A => NADP+ + Docosanoyl Coenzyme A | cytoplasm | - | Tecr or Tecrl | -
Very-Long-Chain 3-Oxoacyl Coenzyme A Synthase | H+ + Malonyl Coenzyme A + Docosanoyl Coenzyme A => CoA + CO2 + 3-Oxotetracosanoyl Coenzyme A | cytoplasm | - | Elovl5 or Elovl1 or Elovl4 or Elovl3 or Elovl7 or Elovl6 or Elovl2 | -
RE0574 | H+ + NADPH + 3-Oxotetracosanoyl Coenzyme A <=> NADP+ + 3-Hydroxytetracosanoyl Coenzyme A | cytoplasm | 1.1.1.330 | - | -
RE0575 | 3-Hydroxytetracosanoyl Coenzyme A <=> H2O + (2E)-Tetracosenoyl Coenzyme A | cytoplasm | - | - | -
RE0576C | H+ + NADPH + (2E)-Tetracosenoyl Coenzyme A <=> NADP+ + Tetracosanoyl Coenzyme A | cytoplasm | - | - | -
Very-Long-Chain 3-Oxoacyl Coenzyme A Synthase | H+ + Tetracosanoyl Coenzyme A + Malonyl Coenzyme A => CoA + CO2 + 3-Oxohexacosyl Coenzyme A | cytoplasm | - | Elovl5 or Elovl1 or Elovl4 or Elovl3 or Elovl7 or Elovl6 or Elovl2 | -
Very-Long-Chain 3-Oxoacyl Coenzyme A Reductase | H+ + NADPH + 3-Oxohexacosyl Coenzyme A => NADP+ + 3-Hydroxyhexacosanoyl Coenzyme A | cytoplasm | - | Hsd17b12 | -
Very-Long-Chain (3R)-3-Hydroxyacyl Coenzyme A Dehydratase | 3-Hydroxyhexacosanoyl Coenzyme A => H2O + (2E)-Hexacosenoyl Coenzyme A | cytoplasm | - | Hacd3 or Higd2a or Hacd1 or Hacd4 or Hacd2 | -
Very-Long-Chain Enoyl Coenzyme A Reductase | H+ + NADPH + (2E)-Hexacosenoyl Coenzyme A => NADP+ + Hexacosanoyl Coenzyme A | cytoplasm | - | Tecr or Tecrl | -
Palmitoyl Coenzyme A Hydrolase | H2O + Tetracosanoyl Coenzyme A <=> H+ + CoA + Lignocerate | cytoplasm | - | Acot6 or Acot3 or Baat | -
Palmitoyl Coenzyme A Hydrolase | H2O + Docosanoyl Coenzyme A <=> H+ + CoA + Docosanoic Acid | cytoplasm | - | Acot6 or Acot3 or Baat | -
Palmitoyl Coenzyme A Hydrolase | H2O + Arachidoyl Coenzyme A <=> H+ + CoA + Arachidic Acid | cytoplasm | - | Acot6 or Acot3 or Baat | -
Stearoyl Coenzyme A 9-Desaturase | H+ + Oxygen + NADPH + Stearoyl Coenzyme A (N-C18:0 Coenzyme A) => 2 H2O + 7Z-Octadecenoyl Coenzyme A + NADP+ | cytoplasm | - | Scd1 | -
Very-Long-Chain 3-Oxoacyl Coenzyme A Synthase | H+ + 7Z-Octadecenoyl Coenzyme A + Malonyl Coenzyme A => CoA + CO2 + 3-Oxo-9-Cis-Eicosenoyl Coenzyme A | cytoplasm | - | Elovl5 or Elovl1 or Elovl4 or Elovl3 or Elovl7 or Elovl6 or Elovl2 | -
Very-Long-Chain 3-Oxoacyl Coenzyme A Reductase | H+ + NADPH + 3-Oxo-9-Cis-Eicosenoyl Coenzyme A => NADP+ + 3(S)-Hydroxy-9-Cis-Eicosenoyl Coenzyme A | cytoplasm | - | Hsd17b12 | -
Very-Long-Chain (3R)-3-Hydroxyacyl Coenzyme A Dehydratase | 3(S)-Hydroxy-9-Cis-Eicosenoyl Coenzyme A => H2O + Trans,Cis-2,9-Eicosadienoyl Coenzyme A | cytoplasm | - | Hacd3 or Higd2a or Hacd1 or Hacd4 or Hacd2 | -
Very-Long-Chain Enoyl Coenzyme A Reductase | H+ + NADPH + Trans,Cis-2,9-Eicosadienoyl Coenzyme A => NADP+ + 9Z-Eicosenoyl Coenzyme A | cytoplasm | - | Tecr or Tecrl | -
Very-Long-Chain 3-Oxoacyl Coenzyme A Synthase | H+ + 9Z-Eicosenoyl Coenzyme A + Malonyl Coenzyme A => CoA + CO2 + 3-Oxo-11Cis-Docosenoyl Coenzyme A | cytoplasm | - | Elovl5 or Elovl1 or Elovl4 or Elovl3 or Elovl7 or Elovl6 or Elovl2 | -
Very-Long-Chain 3-Oxoacyl Coenzyme A Reductase | H+ + NADPH + 3-Oxo-11Cis-Docosenoyl Coenzyme A => NADP+ + 3(S)-Hydroxy-11Cis-Docosenoyl Coenzyme A | cytoplasm | - | Hsd17b12 | -
Very-Long-Chain (3R)-3-Hydroxyacyl Coenzyme A Dehydratase | 3(S)-Hydroxy-11Cis-Docosenoyl Coenzyme A => H2O + Trans,Cis-2,11-Docosadienoyl Coenzyme A | cytoplasm | - | Hacd3 or Higd2a or Hacd1 or Hacd4 or Hacd2 | -
Very-Long-Chain Enoyl Coenzyme A Reductase | H+ + NADPH + Trans,Cis-2,11-Docosadienoyl Coenzyme A => NADP+ + 11Z-Docosenoyl Coenzyme A | cytoplasm | - | Tecr or Tecrl | -
Stearoyl CoA desaturase  n C180CoA   n C181CoA | H+ + Oxygen + NADPH + Stearoyl Coenzyme A (N-C18:0 Coenzyme A) => 2 H2O + NADP+ + Octadecenoyl Coenzyme A (N-C18:1 Coenzyme A) | cytoplasm | 1.14.19.1 | Scd1 or Fads6 | -
Fatty acyl-CoA desaturase (n-C18:1CoA -> n-C18:2CoA) | H+ + NADH + Oxygen + Octadecenoyl Coenzyme A (N-C18:1 Coenzyme A) => 2 H2O + NAD+ + (6Z,9Z)-Octadecadienoyl Coenzyme A | cytoplasm | - | Fads2 | -
RE3244 | H+ + NADPH + Trans,Cis-2,9-Octadecadienoyl Coenzyme A <=> NADP+ + Octadecenoyl Coenzyme A (N-C18:1 Coenzyme A) | cytoplasm | - | - | -
RE3224 | H+ + Malonyl Coenzyme A + Octadecenoyl Coenzyme A (N-C18:1 Coenzyme A) => CoA + CO2 + 3-Oxo-11-Cis-Eicosenoyl Coenzyme A | cytoplasm | - | Elovl4 or Elovl6 or Elovl5 or Elovl2 | -
RE3227 | H+ + NADPH + 3-Oxo-11-Cis-Eicosenoyl Coenzyme A <=> NADP+ + 3(S)-Hydroxy-11-Cis-Eicosenoyl Coenzyme A | cytoplasm | - | - | -
RE3228 | 3(S)-Hydroxy-11-Cis-Eicosenoyl Coenzyme A <=> H2O + Trans,Cis-2,11-Eicosadienoyl Coenzyme A | cytoplasm | - | - | -
RE3229 | H+ + NADPH + Trans,Cis-2,11-Eicosadienoyl Coenzyme A <=> NADP+ + 11Z-Eicosenoyl Coenzyme A | cytoplasm | - | - | -
RE3225 | H+ + Malonyl Coenzyme A + 11Z-Eicosenoyl Coenzyme A => CoA + CO2 + 3-Oxo-13Cis-Docosenoyl Coenzyme A | cytoplasm | - | Elovl4 or Elovl6 or Elovl5 or Elovl2 | -
RE3230 | H+ + NADPH + 3-Oxo-13Cis-Docosenoyl Coenzyme A <=> NADP+ + 3(S)-Hydroxy-13Cis-Docosenoyl Coenzyme A | cytoplasm | - | - | -
RE3231 | 3(S)-Hydroxy-13Cis-Docosenoyl Coenzyme A <=> H2O + Trans,Cis-2,13-Docosadienoyl Coenzyme A | cytoplasm | - | - | -
RE3232 | H+ + NADPH + Trans,Cis-2,13-Docosadienoyl Coenzyme A <=> NADP+ + Docosenoyl Coenzyme A | cytoplasm | - | - | -
RE3226 | H+ + Docosenoyl Coenzyme A + Malonyl Coenzyme A => CoA + CO2 + 3-Oxo-Cis-15-Tetracosaenoyl Coenzyme A | cytoplasm | - | Elovl4 or Elovl6 or Elovl5 or Elovl2 | -
RE3234 | H+ + NADPH + 3-Oxo-Cis-15-Tetracosaenoyl Coenzyme A <=> NADP+ + 3(S)-Hydroxy-Cis-15-Tetracosaenoyl Coenzyme A | cytoplasm | - | - | -
RE3235 | 3(S)-Hydroxy-Cis-15-Tetracosaenoyl Coenzyme A <=> H2O + Trans,Cis-2,15-Tetracosadienoyl Coenzyme A | cytoplasm | - | - | -
RE3236 | H+ + NADPH + Trans,Cis-2,15-Tetracosadienoyl Coenzyme A <=> NADP+ + Cis-15-Tetracosenoyl Coenzyme A | cytoplasm | - | - | -
Very-Long-Chain 3-Oxoacyl Coenzyme A Synthase | H+ + Malonyl Coenzyme A + Cis-15-Tetracosenoyl Coenzyme A => CoA + CO2 + 3-Oxo-Hexacosenoyl Coenzyme A | cytoplasm | - | Elovl5 or Elovl1 or Elovl4 or Elovl3 or Elovl7 or Elovl6 or Elovl2 | -
Very-Long-Chain 3-Oxoacyl Coenzyme A Reductase | H+ + NADPH + 3-Oxo-Hexacosenoyl Coenzyme A => NADP+ + 3(S)-Hydroxy-Hexacosenoyl Coenzyme A | cytoplasm | - | Hsd17b12 | -
Very-Long-Chain (3R)-3-Hydroxyacyl Coenzyme A Dehydratase | 3(S)-Hydroxy-Hexacosenoyl Coenzyme A => H2O + Trans,Cis-2,17-Hexacosadienoyl Coenzyme A | cytoplasm | - | Hacd3 or Higd2a or Hacd1 or Hacd4 or Hacd2 | -
Very-Long-Chain Enoyl Coenzyme A Reductase | H+ + NADPH + Trans,Cis-2,17-Hexacosadienoyl Coenzyme A => NADP+ + 17Z-Hexacosenoyl Coenzyme A | cytoplasm | - | Tecr or Tecrl | -
RE3237 | H2O + Cis-15-Tetracosenoyl Coenzyme A <=> H+ + CoA + Nervonic Acid | cytoplasm | - | - | -
RE3239 | H2O + Docosenoyl Coenzyme A <=> H+ + CoA + 13-Docosenoate | cytoplasm | - | - | -
Long-Chain-Fatty-Acid Coenzyme A Ligase | ATP + CoA + 13-Docosenoate => Diphosphate + AMP + Docosenoyl Coenzyme A | cytoplasm | - | Acsl4 or Acsbg1 or Acsl3 or Acsbg2 or Slc27a2 or Acsl1 or Acsl6 or Acsl5 | -
RE3238 | H2O + 11Z-Eicosenoyl Coenzyme A <=> H+ + CoA + 11-Cis-Eicosenoate | cytoplasm | - | - | -
Long-Chain-Fatty-Acid Coenzyme A Ligase | ATP + CoA + 11-Cis-Eicosenoate => Diphosphate + AMP + 11Z-Eicosenoyl Coenzyme A | cytoplasm | - | Acsl4 or Acsbg1 or Acsl3 or Acsbg2 or Slc27a2 or Acsl1 or Acsl6 or Acsl5 | -
HMR 2359 | H+ + Oxygen + NADPH + Octadecenoyl Coenzyme A (N-C18:1 Coenzyme A) => 2 H2O + NADP+ + (6Z,9Z)-Octadecadienoyl Coenzyme A | cytoplasm | - | Fads2 or Fads1 or Fads3 | -
Fatty-acid-CoA thioesterase (octadecenoate) | H2O + Octadecenoyl Coenzyme A (N-C18:1 Coenzyme A) <=> H+ + CoA + Octadecenoate (N-C18:1) | cytoplasm | - | - | -
Stearoyl-CoA desaturase (n-C18:0CoA -> n-C18:1CoA) | H+ + NADH + Oxygen + Stearoyl Coenzyme A (N-C18:0 Coenzyme A) => 2 H2O + NAD+ + Octadecenoyl Coenzyme A (N-C18:1 Coenzyme A) | cytoplasm | - | Scd1 | -
Stearoyl Coenzyme A 9-Desaturase | H+ + Oxygen + NADPH + Stearoyl Coenzyme A (N-C18:0 Coenzyme A) => 2 H2O + NADP+ + 13Z-Octadecenoyl Coenzyme A | cytoplasm | - | Scd1 | -
Stearoyl Coenzyme A Desaturase (N-C18:0CoA -> N-C18:1CoA) | H+ + NADH + Oxygen + Stearoyl Coenzyme A (N-C18:0 Coenzyme A) => 2 H2O + NAD+ + 11-Octadecenoyl Coenzyme A | cytoplasm | - | Scd1 | -
Fatty Acyl Coenzyme A Desaturase (N-C18:1CoA -> N-C18:2CoA) | H+ + NADH + 11-Octadecenoyl Coenzyme A + Oxygen => 2 H2O + NAD+ + (6Z,9Z)-Octadecadienoyl Coenzyme A | cytoplasm | - | Fads2 | -
Stearoyl Coenzyme A 9-Desaturase | H+ + Oxygen + NADPH + Stearoyl Coenzyme A (N-C18:0 Coenzyme A) => 2 H2O + NADP+ + 9E-Octadecenoic Acid | cytoplasm | - | Scd1 | -
Stearoyl-CoA desaturase (n-C18:0CoA -> n-C18:1CoA) | H+ + NADH + Oxygen + Stearoyl Coenzyme A (N-C18:0 Coenzyme A) => 2 H2O + NAD+ + (2E)-Octadecenoyl Coenzyme A | cytoplasm | - | Scd1 | -
Fatty acyl CoA synthase  n C180CoA | 3 H+ + 2 NADPH + Malonyl Coenzyme A + Palmitoyl Coenzyme A (N-C16:0 Coenzyme A) => H2O + CoA + CO2 + 2 NADP+ + Stearoyl Coenzyme A (N-C18:0 Coenzyme A) | cytoplasm | 2.3.1.86 | Fasn or (Fasn and Elovl6 and Elovl5 and Elovl2) | -
Palmitoyl CoA desaturase  n C160CoA   n C161CoA | H+ + Oxygen + NADPH + Palmitoyl Coenzyme A (N-C16:0 Coenzyme A) => 2 H2O + NADP+ + Palmitoleyl Coenzyme A | cytoplasm | 1.14.19.1 | Scd1 | -
RE3241 | H+ + Malonyl Coenzyme A + Palmitoleyl Coenzyme A => CoA + CO2 + 3-Oxo-Cis-9-Octadecenoyl Coenzyme A | cytoplasm | - | Elovl4 or Elovl6 or Elovl5 or Elovl2 | -
RE3242 | H+ + NADPH + 3-Oxo-Cis-9-Octadecenoyl Coenzyme A <=> NADP+ + 3(S)-Hydroxy-Cis-9-Octadecenoyl Coenzyme A | cytoplasm | - | - | -
RE3243 | 3(S)-Hydroxy-Cis-9-Octadecenoyl Coenzyme A <=> H2O + Trans,Cis-2,9-Octadecadienoyl Coenzyme A | cytoplasm | - | - | -
Stearoyl Coenzyme A 9-Desaturase | H+ + Oxygen + NADPH + Palmitoyl Coenzyme A (N-C16:0 Coenzyme A) => 2 H2O + NADP+ + 7Z-Hexadecenoyl Coenzyme A | cytoplasm | - | Scd1 | -
Palmitoyl-CoA desaturase (n-C16:0CoA -> n-C16:1CoA) | H+ + NADH + Oxygen + Palmitoyl Coenzyme A (N-C16:0 Coenzyme A) => 2 H2O + NAD+ + Palmitoleyl Coenzyme A | cytoplasm | - | Scd1 | -
Long-Chain-Fatty-Acid Coenzyme A Ligase | ATP + CoA + 11Z,14Z,17Z-Eicosatrienoic Acid => AMP + Diphosphate + 11Z,14Z,17Z-Eicosatrienoyl Coenzyme A | endoplasmic Reticulum | - | Acsl4 or Acsbg1 or Acsl3 or Acsbg2 or Slc27a2 or Acsl1 or Acsl6 or Acsl5 | -
Long-Chain-Fatty-Acid Coenzyme A Ligase | ATP + CoA + Tridecanoic Acid => Diphosphate + AMP + Tridecanoyl Coenzyme A | cytoplasm | - | Acsl4 or Acsbg1 or Acsl3 or Acsbg2 or Slc27a2 or Acsl1 or Acsl6 or Acsl5 | -
Long-Chain-Fatty-Acid Coenzyme A Ligase | ATP + CoA + 5Z,8Z,11Z-Eicosatrienoic Acid => H+ + Diphosphate + AMP + 5Z,8Z,11Z-Eicosatrienoyl Coenzyme A | cytoplasm | - | Acsl4 or Acsbg1 or Acsl3 or Acsbg2 or Slc27a2 or Acsl1 or Acsl6 or Acsl5 | -
Long-Chain-Fatty-Acid Coenzyme A Ligase | ATP + CoA + 9Z-Heptadecenoic Acid => Diphosphate + AMP + 9Z-Heptadecenoyl Coenzyme A | cytoplasm | - | Acsl4 or Acsbg1 or Acsl3 or Acsbg2 or Slc27a2 or Acsl1 or Acsl6 or Acsl5 | -
Long-Chain-Fatty-Acid Coenzyme A Ligase | ATP + CoA + 5Z-Tetradecenoic Acid => Diphosphate + AMP + 5Z-Tetradecenoyl Coenzyme A | cytoplasm | - | Acsl4 or Acsbg1 or Acsl3 or Acsbg2 or Slc27a2 or Acsl1 or Acsl6 or Acsl5 | -
Long-Chain-Fatty-Acid Coenzyme A Ligase | ATP + CoA + Heneicosanoic Acid => Diphosphate + AMP + Heneicosanoyl Coenzyme A | cytoplasm | - | Acsl4 or Acsbg1 or Acsl3 or Acsbg2 or Slc27a2 or Acsl1 or Acsl6 or Acsl5 | -
Very-Long-Chain 3-Oxoacyl Coenzyme A Synthase | H+ + Malonyl Coenzyme A + Heneicosanoyl Coenzyme A => CoA + CO2 + 3-Oxotricosanoyl Coenzyme A | cytoplasm | - | Elovl5 or Elovl1 or Elovl4 or Elovl3 or Elovl7 or Elovl6 or Elovl2 | -
Very-Long-Chain 3-Oxoacyl Coenzyme A Reductase | H+ + NADPH + 3-Oxotricosanoyl Coenzyme A => NADP+ + 3-Hydroxytricosanoyl Coenzyme A | cytoplasm | - | Hsd17b12 | -
Very-Long-Chain (3R)-3-Hydroxyacyl Coenzyme A Dehydratase | 3-Hydroxytricosanoyl Coenzyme A => H2O + (2E)-Tricosenoyl Coenzyme A | cytoplasm | - | Hacd3 or Higd2a or Hacd1 or Hacd4 or Hacd2 | -
Very-Long-Chain Enoyl Coenzyme A Reductase | H+ + NADPH + (2E)-Tricosenoyl Coenzyme A => NADP+ + Tricosanoyl Coenzyme A | cytoplasm | - | Tecr | -
Long-Chain-Fatty-Acid Coenzyme A Ligase | ATP + CoA + 17Z-Hexacosenoic Acid => Diphosphate + AMP + 17Z-Hexacosenoyl Coenzyme A | cytoplasm | - | Acsl4 or Acsbg1 or Acsl3 or Acsbg2 or Slc27a2 or Acsl1 or Acsl6 or Acsl5 | -
Linoleoyl Coenzyme A, Ferrocytochrome B5:Oxygen Oxidoreductase (6, 7 Cis-Dehydrogenating) | H+ + Oxygen + NADPH + Linoleic Coenzyme A => 2 H2O + NADP+ + Gamma-Linolenoyl Coenzyme A | cytoplasm | - | Fads2 or Fads1 or Fads3 | -
Fatty-acyl-CoA elongation (n-C18:3CoA) | 5 H+ + Oxygen + 4 NADPH + Gamma-Linolenoyl Coenzyme A + Malonyl Coenzyme A => 3 H2O + CoA + CO2 + 4 NADP+ + Dihomo-Gamma-Linolenyl Coenzyme A | cytoplasm | - | Elovl4 or Elovl6 or Elovl5 or Elovl2 | -
HMR 2380 | H+ + Oxygen + NADPH + Dihomo-Gamma-Linolenyl Coenzyme A => 2 H2O + NADP+ + Arachidonoyl Coenzyme A | cytoplasm | - | Fads2 or Fads1 or Fads3 | -
Fatty-acyl-CoA elongation (n-C20:4CoA) | 5 H+ + Oxygen + 4 NADPH + Malonyl Coenzyme A + Arachidonoyl Coenzyme A => 3 H2O + CoA + CO2 + 4 NADP+ + Adrenoyl Coenzyme A | cytoplasm | - | Elovl4 or Elovl6 or Elovl5 or Elovl2 | -
Very-Long-Chain 3-Oxoacyl Coenzyme A Synthase | H+ + Malonyl Coenzyme A + Adrenoyl Coenzyme A => CoA + CO2 + 3-Oxo-Tetracosa-9,12,15,18-All-Cis-Tetraenoyl Coenzyme A | cytoplasm | - | Elovl5 or Elovl1 or Elovl4 or Elovl3 or Elovl7 or Elovl6 or Elovl2 | -
HMR 2393 | H+ + Oxygen + NADPH + Adrenoyl Coenzyme A => 2 H2O + NADP+ + (4Z,7Z,10Z,13Z,16Z)-Docosapentaenoyl Coenzyme A | cytoplasm | - | - | -
Fatty acyl-CoA desaturase (n-C20:3CoA -> n-C20:4CoA) | H+ + NADH + Oxygen + Dihomo-Gamma-Linolenyl Coenzyme A => 2 H2O + NAD+ + Arachidonoyl Coenzyme A | cytoplasm | - | Fads1 | -
Long-Chain-Fatty-Acid Coenzyme A Ligase | ATP + CoA + 9E-Tetradecenoic Acid (N-C14:1) => AMP + Diphosphate + 9E-Tetradecenoyl Coenzyme A | endoplasmic Reticulum | - | Acsl4 or Acsbg1 or Acsl3 or Acsbg2 or Slc27a2 or Acsl1 or Acsl6 or Acsl5 | -
Long-Chain-Fatty-Acid Coenzyme A Ligase | ATP + CoA + 10Z-Heptadecenoic Acid => AMP + Diphosphate + 10Z-Heptadecenoyl Coenzyme A | endoplasmic Reticulum | - | Acsl4 or Acsbg1 or Acsl3 or Acsbg2 or Slc27a2 or Acsl1 or Acsl6 or Acsl5 | -
Very-Long-Chain 3-Oxoacyl Coenzyme A Synthase | H+ + Malonyl Coenzyme A + Heptadecanoyl Coenzyme A => CoA + CO2 + 3-Oxononadecanoyl Coenzyme A | cytoplasm | - | Elovl5 or Elovl1 or Elovl4 or Elovl3 or Elovl7 or Elovl6 or Elovl2 | -
Very-Long-Chain 3-Oxoacyl Coenzyme A Reductase | H+ + NADPH + 3-Oxononadecanoyl Coenzyme A => NADP+ + 3-Hydroxynonadecanoyl Coenzyme A | cytoplasm | - | Hsd17b12 | -
Very-Long-Chain (3R)-3-Hydroxyacyl Coenzyme A Dehydratase | 3-Hydroxynonadecanoyl Coenzyme A => H2O + (2E)-Nonadecenoyl Coenzyme A | cytoplasm | - | Hacd3 or Higd2a or Hacd1 or Hacd4 or Hacd2 | -
Very-Long-Chain Enoyl Coenzyme A Reductase | H+ + NADPH + (2E)-Nonadecenoyl Coenzyme A => NADP+ + Nonadecanoyl Coenzyme A | cytoplasm | - | Tecr or Tecrl | -
Very-Long-Chain 3-Oxoacyl Coenzyme A Synthase | H+ + Malonyl Coenzyme A + Nonadecanoyl Coenzyme A => CoA + CO2 + 3-Oxoheneicosanoyl Coenzyme A | cytoplasm | - | Elovl5 or Elovl1 or Elovl4 or Elovl3 or Elovl7 or Elovl6 or Elovl2 | -
Very-Long-Chain 3-Oxoacyl Coenzyme A Reductase | H+ + NADPH + 3-Oxoheneicosanoyl Coenzyme A => NADP+ + 3-Hydroxyheneicosanoyl Coenzyme A | cytoplasm | - | Hsd17b12 | -
Very-Long-Chain (3R)-3-Hydroxyacyl Coenzyme A Dehydratase | 3-Hydroxyheneicosanoyl Coenzyme A => H2O + (2E)-Heneicosenoyl Coenzyme A | cytoplasm | - | Hacd3 or Higd2a or Hacd1 or Hacd4 or Hacd2 | -
Very-Long-Chain Enoyl Coenzyme A Reductase | H+ + NADPH + (2E)-Heneicosenoyl Coenzyme A => NADP+ + Heneicosanoyl Coenzyme A | cytoplasm | - | Tecr or Tecrl | -
Long-Chain-Fatty-Acid Coenzyme A Ligase | ATP + CoA + Nonadecanoic Acid => AMP + Diphosphate + Nonadecanoyl Coenzyme A | endoplasmic Reticulum | - | Acsl4 or Acsbg1 or Acsl3 or Acsbg2 or Slc27a2 or Acsl1 or Acsl6 or Acsl5 | -
Fatty acyl-CoA desaturase (n-C24:5CoA -> n-C24:6CoA) | H+ + NADH + Oxygen + (9Z,12Z,15Z,18Z,21Z)-Tetracosapentaenoyl Coenzyme A => 2 H2O + NAD+ + Tetracosa-6,9,12,15,18,21-All-Cis-Hexaenoyl Coenzyme A | cytoplasm | - | Fads2 | -
Stearoyl Coenzyme A 9-Desaturase | H+ + Oxygen + NADPH + Heptadecanoyl Coenzyme A => 2 H2O + NADP+ + 10Z-Heptadecenoyl Coenzyme A | cytoplasm | - | Scd1 | -

Subsystem: Fatty acid synthesis